Valine, leucine and isoleucine biosynthesis - Mycobacterium sp. djl-10
KEGG pathway myj00290
Organism: Mycobacterium sp. djl-10 (Prokaryotes > Bacteria > Actinomycetota > Mycobacterium)
The steps and any description are KEGG's general ones. This genome's genes are matched to them by orthology.
Only part of this genome's gene assignments is listed here.
Class: Metabolism > Amino acid metabolism

## Reactions
(R)-2,3-Dihydroxy-3-methylbutanoate => 3-Methyl-2-oxobutanoic acid. (R)-2,3-Dihydroxy-3-methylbutanoate <=> 3-Methyl-2-oxobutanoic acid + H2O (R04441, EC 4.2.1.9). Catalysed by dihydroxy-acid dehydratase: BCA37_24775.
3-Methyl-2-oxobutanoic acid => L-Valine. L-Valine + 2-Oxoglutarate <=> 3-Methyl-2-oxobutanoic acid + L-Glutamate (R01214, EC 2.6.1.42). Catalysed by branched-chain amino acid aminotransferase: BCA37_19625.
(R)-2,3-Dihydroxy-3-methylpentanoate => (S)-3-Methyl-2-oxopentanoic acid. (R)-2,3-Dihydroxy-3-methylpentanoate <=> (S)-3-Methyl-2-oxopentanoic acid + H2O (R05070, EC 4.2.1.9). Catalysed by dihydroxy-acid dehydratase: BCA37_24775.
(S)-3-Methyl-2-oxopentanoic acid => L-Isoleucine. L-Isoleucine + 2-Oxoglutarate <=> (S)-3-Methyl-2-oxopentanoic acid + L-Glutamate (R02199, EC 2.6.1.42). Catalysed by branched-chain amino acid aminotransferase: BCA37_19625.
3-Methyl-2-oxobutanoic acid <=> L-Valine. L-Valine + Pyruvate <=> 3-Methyl-2-oxobutanoic acid + L-Alanine (R01215, EC 2.6.1.66). Catalysed by alanine-synthesizing transaminase: BCA37_26615.
L-Leucine <=> 4-Methyl-2-oxopentanoate. L-Leucine + 2-Oxoglutarate <=> 4-Methyl-2-oxopentanoate + L-Glutamate (R01090, EC 2.6.1.42). Catalysed by branched-chain amino acid aminotransferase: BCA37_19625.

## Modules complete in this genome
Valine/isoleucine biosynthesis, pyruvate => valine / 2-oxobutanoate => isoleucine (M00019)
Isoleucine biosynthesis, threonine => 2-oxobutanoate => isoleucine (M00570)
